One subsystem of Clostridium difficile R20291 (csbl/Jenior_CdifficileGENRE_2021), a genome-scale metabolic model of Clostridioides difficile R20291: 3 reactions and 4 genes.
The model file names no subsystems; reactions are grouped by the subsystem or pathway that their identifiers have in BiGG, VMH, KEGG or MetaCyc, so a group may be only a fragment of its pathway.

1. N2-(D-1-carboxylethyl)-L-lysine:NADP+ oxidoreductase (L-lysine-forming), EC 1.5.1.16
   H2O + NADP + Lysopine <=> NADPH + Pyruvate + L-Lysine + H+  (cytosol)
   Genes: 645463.3.peg.1423 or 645463.3.peg.3335

2. L-lysine carboxy-lyase (cadaverine-forming), EC 4.1.1.18
   L-Lysine + H+ => CO2 + Cadaverine  (cytosol)
   Genes: 645463.3.peg.878

3. Butyryl-CoA dehydrgenase, EC 1.3.1.38, 1.3.1.86
   NADPH + H+ + Crotonyl-CoA => NADP + Butyryl-CoA  (cytosol)
   Genes: 645463.3.peg.976

Subsystem: Lysine degradation